AGORA2 Escherichia coli P0299917 5: Inositol phosphate metabolism
Organism: Escherichia coli P0299917 5
3 reactions and 1 gene.

1. Myo-Inositol 1-Phosphatase, EC 3.1.3.25
   H2O + 1D-myo-inositol 1-phosphate(2-) -> myo-inositol + phosphate  (cytosol)
   Genes: ECP02999175_RS12565

2. Myo-Inositol 3-Phosphatase, EC 3.1.3.25
   H2O + 1D-myo-inositol 3-phosphate(2-) -> myo-inositol + phosphate  (cytosol)
   Genes: ECP02999175_RS12565

3. Myo-Inositol 4-Phosphatase, EC 3.1.3.25
   H2O + 1D-myo-inositol 4-phosphate(2-) -> myo-inositol + phosphate  (cytosol)
   Genes: ECP02999175_RS12565